Reactions with no subsystem in Arabidopsis thaliana (part 5 of 17)
Subsystem of AraGEM2010_day_night_copy (LucianaMartins26/DielModels), a genome-scale metabolic model of Arabidopsis thaliana. It holds 2916 reactions and 1378 genes.

616. 2-oxoisovalerate dehydrogenase, putative / 3-methyl-2-oxobutanoate dehydrogenase, putative / branched-chain alpha-keto acid dehydrogenase E1 alpha subunit, putative
   Thiamin diphosphate_c Day + (S)-3-Methyl-2-oxopentanoic acid Day => 2-Methyl-1-hydroxybutyl-ThPP Day + CO2_c Day  (cytosol Day)
   Genes: AT1G21400 or BCDH BETA1 [AT1G55510] or DIN4 [AT3G13450] or AT5G09300 or AT5G34780

617. 2-oxoisovalerate dehydrogenase, putative / 3-methyl-2-oxobutanoate dehydrogenase, putative / branched-chain alpha-keto acid dehydrogenase E1 alpha subunit, putative
   2-Methyl-1-hydroxybutyl-ThPP Day + Enzyme N6-(lipoyl)lysine Day => Thiamin diphosphate_c Day + [Dihydrolipoyllysine-residue (2-methylpropanoyl)transferase] S-(2-methylbutanoyl)dihydrolipoyllysine Day  (cytosol Day)
   Genes: AT1G21400 or BCDH BETA1 [AT1G55510] or DIN4 [AT3G13450] or AT5G09300 or AT5G34780

618. copper amine oxidase, putative
   H2O_c Day + Oxygen_c Day + Tryptamine Day => H2O2 Day + Indole-3-acetaldehyde Day + NH3_c Day  (cytosol Day)

619. dihydropyrimidinase
   5,6-Dihydrouracil Day + H2O_c Day <=> 3-Ureidopropionate Day  (cytosol Day)
   Genes: PYD2 [AT5G12200]

620. aminomethyltransferase, putative
   5,10-Methenyltetrahydrofolate Day + H2O_c Day => 5-Formyltetrahydrofolate Day  (cytosol Day)
   Genes: AT1G11860

621. 5-formyltetrahydrofolate cyclo-ligase (5,10-methenyltetrahydrofolate synthetase) (5-FCL)
   5-Formyltetrahydrofolate Day + ATP_c Day => 5,10-Methenyltetrahydrofolate Day + ADP_c Day + Orthophosphate_c Day  (cytosol Day)
   Genes: COG0212 [AT1G76730]

622. acid phosphatase survival protein SurE, putative
   H2O_c Day + Nicotinamide D-ribonucleotide Day => N-Ribosylnicotinamide Day + Orthophosphate_c Day  (cytosol Day)
   Genes: AT1G72880 or AT4G14930

623. basic endochitinase
   H2O_c Day => N-Acetyl-D-glucosaminide Day  (cytosol Day)
   Genes: HCHIB [AT3G12500] or EP3 [AT3G54420] or CHIA [AT5G24090]

624. polygalacturonase, putative / pectinase, putative
   H2O_c Day => 4-(4-Deoxy-beta-D-gluc-4-enuronosyl)-D-galacturonate Day  (cytosol Day)
   Genes: AT3G15720 or AT3G59850 or AT5G14650 or AT5G17200

625. pectate lyase family protein
   H2O_c Day => 4-(4-Deoxy-alpha-D-gluc-4-enuronosyl)-D-galacturonate Day  (cytosol Day)
   Genes: AT1G30350 or AT3G09540 or AT3G24670 or AT3G27400 or AT3G55140 or AT4G13710 or AT5G09280 or AT5G55720

626. pectinesterase family protein
   H2O_c Day + Pectin Day => Methanol Day + Pectate Day  (cytosol Day)
   Genes: AT1G11590 or PME2 [AT1G53830] or AT2G45220 or VGDH1 [AT2G47030] or AT3G43270 or AT5G04970 or AT5G19730 or AT5G49180

627. copper amine oxidase, putative
   H2O_c Day + Oxygen_c Day + Tyramine Day => 4-Hydroxyphenylacetaldehyde Day + H2O2 Day + NH3_c Day  (cytosol Day)
   Genes: AT2G42490 or AT3G43670 or AO1 [AT4G14940]

628. cystathionine beta-lyase, chloroplast / beta-cystathionase / cysteine lyase (CBL)
   H2O_c Day + L-Cystine Day => NH3_c Day + Pyruvate_c Day + Thiocysteine Day  (cytosol Day)

629. acetolactate synthase, chloroplast / acetohydroxy-acid synthase (ALS)
   2 Pyruvate_c Day => 2-Acetolactate Day + CO2_c Day  (cytosol Day)
   Genes: CSR1 [AT3G48560]

630. dihydrodipicolinate synthase 2 (DHDPS2)
   L-Aspartate 4-semialdehyde Day + Pyruvate_c Day => 2 H2O_c Day + L-2,3-Dihydrodipicolinate Day  (cytosol Day)
   Genes: DHDPS2 [AT2G45440]

631. copper amine oxidase, putative
   Aminoacetone Day + H2O_c Day + Oxygen_c Day => H2O2 Day + Methylglyoxal Day + NH3_c Day  (cytosol Day)
   Genes: AT2G42490 or AT3G43670 or AO1 [AT4G14940]

632. copper amine oxidase, putative
   H2O_c Day + Oxygen_c Day + Phenethylamine Day => H2O2 Day + NH3_c Day + Phenylacetaldehyde Day  (cytosol Day)
   Genes: AT2G42490 or AT3G43670 or AO1 [AT4G14940]

633. acid phosphatase survival protein SurE, putative
   H2O_c Day + Xanthosine 5'-phosphate Day => Orthophosphate_c Day + Xanthosine Day  (cytosol Day)
   Genes: AT1G72880 or AT4G14930

634. Xanthosine ribohydrolase
   H2O_c Day + Xanthosine Day => D-Ribose Day + Xanthine Day  (cytosol Day)

635. tryptophan synthase, alpha subunit, putative
   Indoleglycerol phosphate Day + L-Serine_c Day <=> H2O_c Day + L-Tryptophan Day + (2R)-2-Hydroxy-3-(phosphonooxy)-propanal_c Day  (cytosol Day)
   Genes: TSA1 [AT3G54640] or AT4G02610 or TSB2 [AT4G27070] or TSBtype2 [AT5G38530] or TSB1 [AT5G54810]

636. glycosyl transferase family 20 protein / trehalose-phosphatase family protein
   H2O_c Day + alpha,alpha'-Trehalose 6-phosphate Day => Orthophosphate_c Day + alpha,alpha-Trehalose Day  (cytosol Day)
   Genes: TPS7 [AT1G06410] or TPS2 [AT1G16980] or TPS3 [AT1G17000] or TPS1 [AT1G78580] or TPS4 [AT4G27550]

637. glycosyl hydrolase family 9 protein
   2 Cellulose_c Day + H2O_c Day => Cellobiose Day  (cytosol Day)

638. glycosyl hydrolase family 3 protein
   Cellulose_c Day + H2O_c Day => beta-D-Glucose Day  (cytosol Day)
   Genes: BXL2 [AT1G02640] or BGLU40 [AT1G26560] or BGLU15 [AT2G44450] or BGLU17 [AT2G44480] or BGLU44 [AT3G18080] or AT3G47000 or AT3G47050 or BGLU12 [AT5G42260] or BGLU13 [AT5G44640]

639. aldehyde dehydrogenase, mitochondrial (ALDH3)
   2-Propyn-1-al Day + H2O_c Day + NAD+ Day => NADH Day + Propynoate Day  (cytosol Day)
   Genes: ALDH2B7 [AT1G23800] or ALDH7B4 [AT1G54100] or ALDH2B4 [AT3G48000] or ALDH3I1 [AT4G34240]

640. L-lactate dehydrogenase, putative
   Mercaptopyruvate Day + NADH Day => 3-Mercaptolactate Day + NAD+ Day  (cytosol Day)
   Genes: AT4G17260

641. short-chain dehydrogenase/reductase (SDR) family protein
   Cortisol Day + NAD+ Day => Cortisone Day + H+_c Day + NADH Day  (cytosol Day)
   Genes: HSD2 [AT3G47350]

642. dihydroflavonol 4-reductase (dihydrokaempferol 4-reductase) (DFR)
   Dihydrokaempferol Day + H+_c Day + NADPH Day => NADP+ Day + cis-3,4-Leucopelargonidin Day  (cytosol Day)
   Genes: DFR [AT5G42800]

643. 3-oxoacyl-[acyl-carrier protein] reductase, chloroplast / 3-ketoacyl-acyl carrier protein reductase
   NADP+ Day + (3R)-3-Hydroxytetradecanoyl-[acyl-carrier protein] Day <=> 3-Oxotetradecanoyl-[acp] Day + NADPH Day  (cytosol Day)

644. cytochrome P450 75A5 / flavonoid 3'-monooxygenase / flavonoid 3'-hydroxylase (F3'H) (F3'5'H) (TT7)
   Dihydrokaempferol Day + NADPH Day + Oxygen_c Day => H2O_c Day + NADP+ Day + Taxifolin Day  (cytosol Day)

645. purple acid phosphatase, putative
   4-Nitrophenyl phosphate Day + H2O_c Day => 4-Nitrophenol Day + Orthophosphate_c Day  (cytosol Day)

646. dihydropyrimidinase
   5,6-Dihydrothymine Day + H2O_c Day <=> 3-Ureidoisobutyrate Day  (cytosol Day)
   Genes: PYD2 [AT5G12200]

647. beta-ureidopropionase
   3-Ureidoisobutyrate Day + H2O_c Day => 3-Aminoisobutanoate Day + CO2_c Day + NH3_c Day  (cytosol Day)
   Genes: BETA-UP [AT5G64370]

648. leukotriene-A4 hydrolase-related protein
   H2O_c Day + Leukotriene A4 Day => Leukotriene B4 Day  (cytosol Day)
   Genes: AT5G13520

649. nitrilase 2 (NIT2)
   3-Indoleacetonitrile Day + 2 H2O_c Day => Indole-3-acetate Day + NH3_c Day  (cytosol Day)
   Genes: NIT2 [AT3G44300] or NIT3 [AT3G44320] or NIT4 [AT5G22300]

650. copper amine oxidase, putative
   1,3-Diaminopropane Day + H2O_c Day + Oxygen_c Day => H2O2 Day + NH3_c Day + beta-Aminopropion aldehyde Day  (cytosol Day)
   Genes: AT2G42490 or AT3G43670 or AO1 [AT4G14940]

651. 2-dehydro-3-deoxyphosphooctonate aldolase, putative / phospho-2-dehydro-3-deoxyoctonate aldolase, putative / 3-deoxy-D-manno-octulosonic acid 8-phosphate synthetase, putative
   D-Arabinose 5-phosphate Day + H2O_c Day + Phosphoenolpyruvate_c Day => 3-Deoxy-D-manno-octulosonate 8-phosphate Day + Orthophosphate_c Day  (cytosol Day)
   Genes: ATKDSA2 [AT1G16340]

652. 3-deoxy-manno-octulosonate-8-phosphatase
   3-Deoxy-D-manno-octulosonate 8-phosphate Day + H2O_c Day => 3-Deoxy-D-manno-octulosonate Day + Orthophosphate_c Day  (cytosol Day)

653. cytidylyltransferase family
   3-Deoxy-D-manno-octulosonate Day + CTP_c Day => CMP-3-deoxy-D-manno-octulosonate Day + Pyrophosphate_c Day  (cytosol Day)
   Genes: CKS [AT1G53000]

654. 3-deoxy-D-manno-octulosonic acid transferase - related
   2,3,2'3'-Tetrakis(3-hydroxytetradecanoyl)-D-glucosaminyl-1,6-beta-D-glucosamine 1,4'-bisphosphate Day + CMP-3-deoxy-D-manno-octulosonate Day => 3-Deoxy-D-manno-octulosonyl-lipid IV(A) Day + CMP Day  (cytosol Day)
   Genes: KDTA [AT5G03770]

655. 3-deoxy-D-manno-octulosonic acid transferase - related
   3-Deoxy-D-manno-octulosonyl-lipid IV(A) Day + CMP-3-deoxy-D-manno-octulosonate Day => CMP Day + Di[3-deoxy-D-manno-octulosonyl]-lipid IV(A) Day  (cytosol Day)
   Genes: KDTA [AT5G03770]

656. aldehyde dehydrogenase, mitochondrial (ALDH3)
   4-Trimethylammoniobutanal Day + H2O_c Day + NAD+ Day => 4-Trimethylammoniobutanoate Day + H+_c Day + NADH Day  (cytosol Day)

657. pyrroline-5-carboxylate reductase
   H+_c Day + L-1-Pyrroline-3-hydroxy-5-carboxylate Day + NADH Day => NAD+ Day + trans-4-Hydroxy-L-proline Day  (cytosol Day)
   Genes: P5CR [AT5G14800]

658. dihydrolipoamide dehydrogenase 1, mitochondrial / lipoamide dehydrogenase 1 (MTLPD1)
   Dihydrolipoylprotein Day + NAD+ Day => H+_c Day + Lipoylprotein Day + NADH Day  (cytosol Day)
   Genes: mtLPD1 [AT1G48030] or LPD1 [AT3G16950] or mtLPD2 [AT3G17240] or AT4G16155

659. omega-3 fatty acid desaturase, chloroplast (FAD7) (FADD)
   3beta-Hydroxyandrost-5-en-17-one Day + H+_c Day + NADPH Day + Oxygen_c Day => 16alpha-Hydroxydehydroepiandrosterone Day + H2O_c Day + NADP+ Day  (cytosol Day)
   Genes: PDS3 [AT4G14210]

660. glycosyl hydrolase family 35 protein
   H2O_c Day + beta-D-Galactosyl-1,4-beta-D-glucosylceramide Day => Glucosylceramide Day + beta-D-Galactose Day  (cytosol Day)
   Genes: BGAL2 [AT3G52840] or AT3G54440

661. 3(2),5-bisphosphate nucleotidase
   1D-myo-Inositol 1,4-bisphosphate Day + H2O_c Day => Orthophosphate_c Day + myo-Inositol 4-phosphate Day  (cytosol Day)
   Genes: SAL1 [AT5G63980]

662. 3(2),5-bisphosphate nucleotidase
   1D-myo-Inositol 1,3,4-trisphosphate Day + H2O_c Day => D-myo-Inositol 3,4-bisphosphate Day + Orthophosphate_c Day  (cytosol Day)
   Genes: SAL1 [AT5G63980]

663. glycosyl hydrolase family 3 protein
   D-Glucoside Day + H2O_c Day => ROH Day + alpha-D-Glucose_c Day  (cytosol Day)
   Genes: BXL2 [AT1G02640] or BGLU40 [AT1G26560] or BGLU15 [AT2G44450] or BGLU17 [AT2G44480] or BGLU44 [AT3G18080] or AT3G47000 or AT3G47050 or BGLU12 [AT5G42260] or BGLU13 [AT5G44640]

664. IAA-amino acid hydrolase 1 (ILR1)
   H2O_c Day + Maleamate Day => Maleic acid Day + NH3_c Day  (cytosol Day)
   Genes: ILR1 [AT3G02875] or ATCES1 [AT4G22330] or ILL1 [AT5G56650]

665. nitrilase 2 (NIT2)
   2 H2O_c Day + alpha-Aminopropiononitrile Day => Alanine Day + NH3_c Day  (cytosol Day)
   Genes: NIT2 [AT3G44300] or NIT3 [AT3G44320] or NIT4 [AT5G22300]

666. glycosyl hydrolase family 35 protein
   3-beta-D-Galactosyl-sn-glycerol Day + H2O_c Day => Galactose Day + Glycerol Day  (cytosol Day)
   Genes: BGAL2 [AT3G52840] or AT3G54440

667. gamma-glutamyltranspeptidase family protein
   H2O_c Day + Leukotriene C4 Day => Glutamate Day + Leukotriene D4 Day  (cytosol Day)
   Genes: GGT1 [AT4G39640]

668. aspartate aminotransferase, cytoplasmic isozyme 2 / transaminase A (ASP4)
   2-Oxoglutarate_c Day + L-Cysteate Day <=> 3-Sulfopyruvate Day + Glutamate Day  (cytosol Day)
   Genes: ASP4 [AT1G62800] or ASP1 [AT2G30970] or ASP5 [AT4G31990] or ASP3 [AT5G11520] or ASP2 [AT5G19550]

669. gamma-glutamyltranspeptidase family protein
   3-Cyano-L-alanine Day + Glutamate Day => CO2_c Day + H2O_c Day + gamma-Glutamyl-beta-aminopropiononitrile Day  (cytosol Day)
   Genes: GGT1 [AT4G39640]

670. aldehyde dehydrogenase, mitochondrial (ALDH3)
   H2O_c Day + NAD+ Day + (S)-Methylmalonate semialdehyde Day => Methylmalonate Day + NADH Day  (cytosol Day)
   Genes: ALDH2B7 [AT1G23800] or ALDH7B4 [AT1G54100] or ALDH2B4 [AT3G48000] or ALDH3I1 [AT4G34240]

671. dihydrodipicolinate reductase-related protein
   H+_c Day + L-2,3-Dihydrodipicolinate Day + NADH Day => 2,3,4,5-Tetrahydrodipicolinate Day + NAD+ Day  (cytosol Day)
   Genes: CRR1 [AT5G52100]

672. Succinyl-CoA:2,3,4,5-tetrahydropyridine-2,6-dicarboxylate N-succinyltransferase
   2,3,4,5-Tetrahydrodipicolinate Day + H2O_c Day + Succinyl-CoA Day => CoA_c Day + N-Succinyl-2-L-amino-6-oxoheptanedioate Day  (cytosol Day)

673. N-Succinyl-L-2,6-diaminoheptanedioate:2-ocoglytarate amino-transferase
   L-Glutamate_c Day + N-Succinyl-2-L-amino-6-oxoheptanedioate Day => 2-Oxoglutarate_c Day + N-Succinyl-LL-2,6-diaminoheptanedioate Day  (cytosol Day)

674. naringenin 3-dioxygenase / flavanone 3-hydroxylase (F3H)
   2-Oxoglutarate_c Day + Naringenin Day + Oxygen_c Day => CO2_c Day + Dihydrokaempferol Day + Succinate_c Day  (cytosol Day)
   Genes: F3H [AT3G51240]

675. flavonol synthase 1 (FLS1)
   2-Oxoglutarate_c Day + Dihydrokaempferol Day + Oxygen_c Day => CO2_c Day + H2O_c Day + Kaempferol Day + Succinate_c Day  (cytosol Day)
   Genes: FLS1 [AT5G08640] or FLS3 [AT5G63590]

676. magnesium-chelatase subunit chlD, chloroplast, putative / Mg-protoporphyrin IX chelatase, putative (CHLD)
   ATP_c Day + H2O_c Day + Magnesium Day + Protoporphyrin Day => ADP_c Day + 2 H+_c Day + Magnesium protoporphyrin Day + Orthophosphate_c Day  (cytosol Day)
   Genes: ALB1 [AT1G08520] or CHLI1 [AT4G18480] or GUN5 [AT5G13630]

677. protochlorophyllide reductase C, chloroplast / PCR C / NADPH-protochlorophyllide oxidoreductase C (PORC)
   H+_c Day + NADPH Day + Protochlorophyllide Day => Chlorophyllide Day + NADP+ Day  (cytosol Day)

678. chlorophyll synthetase, putative
   Chlorophyllide Day + Phytyl diphosphate Day => Chlorophyll a_c Day + Pyrophosphate_c Day  (cytosol Day)
   Genes: G4 [AT3G51820]

679. coronatine-responsive protein / coronatine-induced protein 1 (CORI1)
   Chlorophyll a_c Day + H2O_c Day => Chlorophyllide Day + Phytol Day  (cytosol Day)
   Genes: CLH1 [AT1G19670] or CLH2 [AT5G43860]

680. 3-oxoacyl-[acyl-carrier protein] reductase, chloroplast / 3-ketoacyl-acyl carrier protein reductase
   NADP+ Day + (R)-3-Hydroxyhexanoyl-[acp] Day <=> 3-Oxohexanoyl-[acp] Day + NADPH Day  (cytosol Day)

681. dihydroflavonol 4-reductase (dihydrokaempferol 4-reductase) (DFR)
   NADPH Day + Taxifolin Day => Leucocyanidin Day + NADP+ Day  (cytosol Day)
   Genes: DFR [AT5G42800]

682. leucoanthocyanidin dioxygenase, putative / anthocyanidin synthase, putative
   2-Oxoglutarate_c Day + Leucocyanidin Day + Oxygen_c Day => CO2_c Day + Cyanidin Day + 2 H2O_c Day + Succinate_c Day  (cytosol Day)
   Genes: AT4G22870 or LDOX [AT4G22880]

683. UDP-glucoronosyl/UDP-glucosyl transferase family protein
   Cyanidin Day + UDP-glucose Day => Cyanidin 3-O-glucoside Day + UDP Day  (cytosol Day)

684. dihydroflavonol 4-reductase (dihydrokaempferol 4-reductase) family (BAN)
   Cyanidin Day + 2 NADP+ Day => H+_c Day + 2 NADPH Day + (-)-Epicatechin Day  (cytosol Day)
   Genes: BAN [AT1G61720]

685. glutamyl-tRNA reductase 2 / GluTR (HEMA2)
   H+_c Day + L-Glutamyl-tRNA(Glu)_c Day + NADPH Day => NADP+ Day + (S)-4-Amino-5-oxopentanoate Day + tRNA(Glu)_c Day  (cytosol Day)
   Genes: HEMA2 [AT1G09940] or HEMA1 [AT1G58290] or HEMA3 [AT2G31250]

686. 3-oxoacyl-[acyl-carrier protein] reductase, chloroplast / 3-ketoacyl-acyl carrier protein reductase
   NADP+ Day + (R)-3-Hydroxydodecanoyl-[acp] Day <=> 3-Oxododecanoyl-[acp] Day + NADPH Day  (cytosol Day)

687. cinnamyl-alcohol dehydrogenase (CAD)
   NADPH Day + Sinapoyl aldehyde Day => NADP+ Day + Sinapyl alcohol_c Day  (cytosol Day)
   Genes: ATCAD4 [AT3G19450] or CAD5 [AT4G34230]

688. ketol-acid reductoisomerase
   NADP+ Day + (R)-2,3-Dihydroxy-3-methylpentanoate Day <=> H+_c Day + NADPH Day + (R)-3-Hydroxy-3-methyl-2-oxopentanoate Day  (cytosol Day)
   Genes: AT3G58610

689. 3-isopropylmalate dehydrogenase, chloroplast, putative
   NAD+ Day + (2R,3S)-3-Isopropylmalate Day <=> H+_c Day + NADH Day + (2S)-2-Isopropyl-3-oxosuccinate Day  (cytosol Day)
   Genes: IMD3 [AT1G31180] or IMD2 [AT1G80560]

690. pyridoxal-5'-phosphate-dependent enzyme, beta family protein
   H+_c Day + O-Acetyl-L-serine Day + Thioredoxin Day + Thiosulfate Day => Acetate_c Day + L-Cysteine Day + Oxidized thioredoxin Day + Sulfite Day  (cytosol Day)

691. sulphite reductase
   3 Reduced ferredoxin Day + Sulfite Day => 3 H2O_c Day + Hydrogen sulfide_c Day + 3 Oxidized ferredoxin Day  (cytosol Day)
   Genes: SIR [AT5G04590]

692. alpha-galactosidase, putative / melibiase, putative / alpha-D-galactoside galactohydrolase, putative
   Digalactosylceramide Day + H2O_c Day => Galactose Day + Galactosylceramide Day  (cytosol Day)
   Genes: AT3G56310

693. glycosyl hydrolase family 1 protein
   Glucobrassicin Day + H2O_c Day => 3-Indoleacetonitrile Day + D-Glucose Day + Sulfate_c Day  (cytosol Day)
   Genes: BGLU28 [AT2G44460] or BGLU29 [AT2G44470] or PEN2 [AT2G44490]

694. 2,3-biphosphoglycerate-independent phosphoglycerate mutase family protein / phosphoglyceromutase family protein
   H2O_c Day + (Z)-5-Oxohex-2-enedioate Day => 4-Hydroxy-2-oxopentanoate Day + CO2_c Day  (cytosol Day)
   Genes: AT4G09520

695. copper amine oxidase, putative
   4-(2-Aminoethyl)-1,2-benzenediol Day + H2O_c Day + Oxygen_c Day => 3,4-Dihydroxyphenylacetaldehyde Day + H2O2 Day + NH3_c Day  (cytosol Day)
   Genes: AT2G42490 or AT3G43670 or AO1 [AT4G14940]

696. ubiquitin thiolesterase otubain-like protein
   H2O_c Day + Protein N6,N6,N6-trimethyl-L-lysine Day => N6,N6,N6-Trimethyl-L-lysine Day + Protein Day  (cytosol Day)
   Genes: AT1G28120 or CSN5B [AT1G71230] or AT5G27430

697. alpha-galactosidase, putative / melibiase, putative / alpha-D-galactoside galactohydrolase, putative
   Digalactosyl-diacylglycerol Day + H2O_c Day => 1,2-Diacyl-3-beta-D-galactosyl-sn-glycerol Day + Galactose Day  (cytosol Day)
   Genes: AT3G56310

698. aldehyde dehydrogenase, mitochondrial (ALDH3)
   3alpha,7alpha-Dihydroxy-5beta-cholestan-26-al Day + H2O_c Day + NAD+ Day => 3alpha,7alpha-Dihydroxy-5beta-cholestanate Day + H+_c Day + NADH Day  (cytosol Day)
   Genes: ALDH2B7 [AT1G23800] or ALDH7B4 [AT1G54100] or ALDH2B4 [AT3G48000] or ALDH3I1 [AT4G34240]

699. dihydroflavonol 4-reductase (dihydrokaempferol 4-reductase) (DFR)
   Eriodictyol Day + H+_c Day + NADPH Day => NADP+ Day + cis-3,4-leucopelargonidin:NADP+ 4-oxidoreductase; Luteoforol Day  (cytosol Day)

700. isoflavone reductase, putative
   NADP+ Day + cis-2,3-Dihydrodiol 1,1,1-Trichloro-2,2-bis(4'-chlorophenyl)ethane Day => 2,3-Dihydroxy 1,1,1-Trichloro-2,2-bis(4'-chlorophenyl)ethane Day + H+_c Day + NADPH Day  (cytosol Day)
   Genes: AT1G74470 or AT1G75280 or CER10 [AT3G55360] or PRR2 [AT4G13660]

701. dihydroflavonol 4-reductase (dihydrokaempferol 4-reductase) (DFR)
   Dihydromyricetin Day + H+_c Day + NADPH Day => Leucodelphinidin Day + NADP+ Day  (cytosol Day)
   Genes: DFR [AT5G42800]

702. leucoanthocyanidin dioxygenase, putative / anthocyanidin synthase, putative
   2-Oxoglutarate_c Day + Leucodelphinidin Day + Oxygen_c Day => CO2_c Day + Delphinidin Day + 2 H2O_c Day + Succinate_c Day  (cytosol Day)
   Genes: AT4G22870 or LDOX [AT4G22880]

703. UDP-glucoronosyl/UDP-glucosyl transferase family protein
   Delphinidin Day + UDP-glucose Day => Delphinidin 3-O-glucoside Day + UDP Day  (cytosol Day)

704. UDP-glucoronosyl/UDP-glucosyl transferase family protein  [SP:sp:UGAGT_ARATH]
   Delphinidin 3-O-glucoside Day + UDP-glucose Day => Delphin Day + UDP Day  (cytosol Day)
   Genes: AT4G14090

705. dihydroflavonol 4-reductase (dihydrokaempferol 4-reductase) family (BAN)
   Delphinidin Day + 2 NADP+ Day => H+_c Day + 2 NADPH Day + (-)-Epigallocatechin Day  (cytosol Day)
   Genes: BAN [AT1G61720]

706. 6-phosphogluconate dehydrogenase NAD-binding domain-containing protein
   NAD+ Day + (S)-3-Hydroxyisobutyrate Day <=> H+_c Day + NADH Day + (S)-Methylmalonate semialdehyde Day  (cytosol Day)
   Genes: MFP2 [AT3G06860] or AIM1 [AT4G29010]

707. cytochrome P450, putative
   4-Nitrocatechol Day + 3 H+_c Day + Oxygen_c Day => Benzene-1,2,4-triol Day + H2O_c Day + Nitrite_c Day  (cytosol Day)
   Genes: CYP78A8 [AT1G01190] or CYP86A4 [AT1G01600] or CYP77B1 [AT1G11600] or CYP71A18 [AT1G11610] or CYP71B28 [AT1G13090] or CYP71B29 [AT1G13100] or CYP78A5 [AT1G13710] or CYP71A12 [AT2G30750] or CYP71A13 [AT2G30770] or LYC [AT3G10230] or CYP90D1 [AT3G13730] or CYP71B16 [AT3G26150] or CYP71B17 [AT3G26160] or CYP71B19 [AT3G26170] or CYP71B21 [AT3G26190] or CYP71B22 [AT3G26200] or CYP71B23 [AT3G26210] or CYP71B3 [AT3G26220] or CYP71B24 [AT3G26230] or CYP71B25 [AT3G26270] or CYP71B4 [AT3G26280] or CYP71B26 [AT3G26290] or CYP71B34 [AT3G26300] or CYP71B35 [AT3G26310] or CYP71B36 [AT3G26320] or PAD3 [AT3G26830] or BR6OX2 [AT3G30180] or CYP71B38 [AT3G44250] or BT2 [AT3G48360] or CYP76G1 [AT3G52970] or CYP71B5 [AT3G53280] or CYP71B30P [AT3G53290] or CYP71B31 [AT3G53300] or CYP94D2 [AT3G56630] or DES-1-LIKE [AT4G04930] or CYP71A19 [AT4G13290] or CYP71A20 [AT4G13310] or CYP705A2 [AT4G15350] or CYP705A3 [AT4G15360] or CYP82C4 [AT4G31940] or FAH1 [AT4G36220] or ROT3 [AT4G36380] or CYP81H1 [AT4G37310] or CYP81D5 [AT4G37320] or CYP81D4 [AT4G37330] or CYP81D3 [AT4G37340] or CYP81D2 [AT4G37360] or CYP81D8 [AT4G37370] or CYP81F3 [AT4G37400] or CYP81F4 [AT4G37410] or CYP91A2 [AT4G37430] or CYP84A4 [AT5G04330] or CYP77A9 [AT5G04630] or CYP77A4 [AT5G04660] or CPD [AT5G05690] or CYP78A7 [AT5G09970] or CYP86B1 [AT5G23190] or CYP71A15 [AT5G24950] or CYP71A14 [AT5G24960] or CYP71B11 [AT5G25120] or CYP71B12 [AT5G25130] or CYP71B13 [AT5G25140] or CYP71B14 [AT5G25180] or CYP81D1 [AT5G36220] or BR6OX1 [AT5G38970] or CYP71A16 [AT5G42590] or CYP96A4 [AT5G52320] or LUT2 [AT5G57030] or CYP81F2 [AT5G57220] or CYP71B10 [AT5G57260] or CYP86A1 [AT5G58860]

708. ketose-bisphosphate aldolase class-II family protein
   Benzene-1,2,4-triol Day => 2-Hydroxy-1,4-benzoquinone Day  (cytosol Day)
   Genes: AT1G18270 or AT3G03330 or IBR1 [AT4G05530]

709. ketose-bisphosphate aldolase class-II family protein
   2-Hydroxy-1,4-benzoquinone Day => H2O_c Day + p-Benzoquinone Day  (cytosol Day)
   Genes: AT1G18270 or AT3G03330 or IBR1 [AT4G05530]

710. expressed protein
   H2O_c Day + Phosphatidylinositol-3,4,5-trisphosphate Day => 1-Phosphatidyl-D-myo-inositol 4,5-bisphosphate Day + Orthophosphate_c Day  (cytosol Day)
   Genes: PEN2 [AT3G19420] or PEN3 [AT3G50110]

711. DNA repair protein / transcription factor protein (UVH6)
   Dihydroneopterin phosphate Day + H2O_c Day => 2-Amino-4-hydroxy-6-(D-erythro-1,2,3-trihydroxypropyl)-7,8-dihydropteridine Day + Orthophosphate_c Day  (cytosol Day)
   Genes: UVH6 [AT1G03190] or emb2411 [AT1G08840] or RECQ4A [AT1G10930] or emb1507 [AT1G20960] or AT1G27880 or RECQL2 [AT1G31360] or FANCM [AT1G35530] or emb1688 [AT1G67440] or AT1G79890 or AT2G01440 or CHR5 [AT2G13370] or AT2G33730 or RAD54 [AT3G19210] or LOS4 [AT3G53110] or XPB2 [AT5G41360] or AT5G51280 or AT5G61140 or AT5G67630

712. dihydroneopterin aldolase, putative
   2-Amino-4-hydroxy-6-(D-erythro-1,2,3-trihydroxypropyl)-7,8-dihydropteridine Day => 2-Amino-4-hydroxy-6-hydroxymethyl-7,8-dihydropteridine Day + Glycolaldehyde Day  (cytosol Day)
   Genes: FOLB1 [AT3G11750]

713. DNA repair protein / transcription factor protein (UVH6)
   2-Amino-4-hydroxy-6-(erythro-1,2,3-trihydroxypropyl)dihydropteridine triphosphate Day + H2O_c Day => Dihydroneopterin phosphate Day + Pyrophosphate_c Day  (cytosol Day)
   Genes: UVH6 [AT1G03190] or emb2411 [AT1G08840] or RECQ4A [AT1G10930] or emb1507 [AT1G20960] or AT1G27880 or RECQL2 [AT1G31360] or FANCM [AT1G35530] or emb1688 [AT1G67440] or AT1G79890 or AT2G01440 or CHR5 [AT2G13370] or AT2G33730 or RAD54 [AT3G19210] or LOS4 [AT3G53110] or XPB2 [AT5G41360] or AT5G51280 or AT5G61140 or AT5G67630

714. S-adenosylmethionine synthetase 1 (SAM1)
   ATP_c Day + H2O_c Day + Selenomethionine Day => Orthophosphate_c Day + Pyrophosphate_c Day + Se-Adenosylselenomethionine Day  (cytosol Day)
   Genes: MAT3 [AT2G36880] or MTO3 [AT3G17390]

715. protein arginine N-methyltransferase family protein
   R Day + Se-Adenosylselenomethionine Day => CH3-R Day + Se-Adenosylselenohomocysteine Day  (cytosol Day)
   Genes: AT1G50000 or PRMT1A [AT2G19670] or DIM1A [AT2G47420] or AT3G13180 or PRMT6 [AT3G20020] or AT3G27180 or PRMT7 [AT4G16570] or PRMT11 [AT4G29510] or AT5G57300 or DIM1B [AT5G66360]

716. protein arginine N-methyltransferase family protein
   1-Phenanthrol Day + CH3-R Day => 1-Methoxyphenanthrene Day + R Day  (cytosol Day)
   Genes: AT1G50000 or PRMT1A [AT2G19670] or DIM1A [AT2G47420] or AT3G13180 or PRMT6 [AT3G20020] or AT3G27180 or PRMT7 [AT4G16570] or PRMT11 [AT4G29510] or AT5G57300 or DIM1B [AT5G66360]

717. adenosylhomocysteinase, putative / S-adenosyl-L-homocysteine hydrolase, putative / AdoHcyase, putative
   H2O_c Day + Se-Adenosylselenohomocysteine Day => Adenosine Day + Selenohomocysteine Day  (cytosol Day)
   Genes: SAHH2 [AT3G23810]

718. fructose-1,6-bisphosphatase, putative / D-fructose-1,6-bisphosphate 1-phosphohydrolase, putative / FBPase, putative
   H2O_c Day + beta-D-Fructose 1,6-bisphosphate Day => Orthophosphate_c Day + beta-D-Fructose 6-phosphate Day  (cytosol Day)
   Genes: FBP [AT1G43670] or HCEF1 [AT3G54050]

719. F2KP (FRUCTOSE-2,6-BISPHOSPHATASE), fructose-2,6-bisphosphate 2-phosphatase
   ATP_c Day + beta-D-Fructose 6-phosphate Day => ADP_c Day + beta-D-Fructose 2,6-bisphosphate Day  (cytosol Day)
   Genes: F2KP [AT1G07110]

720. F2KP (FRUCTOSE-2,6-BISPHOSPHATASE), fructose-2,6-bisphosphate 2-phosphatase
   H2O_c Day + beta-D-Fructose 2,6-bisphosphate Day => Orthophosphate_c Day + beta-D-Fructose 6-phosphate Day  (cytosol Day)
   Genes: F2KP [AT1G07110]

721. aldehyde dehydrogenase, mitochondrial (ALDH3)
   5-Hydroxyindoleacetaldehyde Day + H2O_c Day + NAD+ Day => 5-Hydroxyindoleacetate Day + H+_c Day + NADH Day  (cytosol Day)
   Genes: ALDH2B7 [AT1G23800] or ALDH7B4 [AT1G54100] or ALDH2B4 [AT3G48000] or ALDH3I1 [AT4G34240]

722. RUB1-conjugating enzyme, putative
   5-Hydroxyindoleacetate Day => 5-Hydroxyindoleacetylglycine Day  (cytosol Day)

723. cytochrome P450, putative
   Fluorene Day + 2 H+_c Day + Oxygen_c Day + 2 e- Day => Fluoren-9-ol Day + H2O_c Day  (cytosol Day)
   Genes: CYP78A8 [AT1G01190] or CYP86A4 [AT1G01600] or CYP77B1 [AT1G11600] or CYP71A18 [AT1G11610] or CYP71B28 [AT1G13090] or CYP71B29 [AT1G13100] or CYP78A5 [AT1G13710] or CYP71A12 [AT2G30750] or CYP71A13 [AT2G30770] or LYC [AT3G10230] or CYP90D1 [AT3G13730] or CYP71B16 [AT3G26150] or CYP71B17 [AT3G26160] or CYP71B19 [AT3G26170] or CYP71B21 [AT3G26190] or CYP71B22 [AT3G26200] or CYP71B23 [AT3G26210] or CYP71B3 [AT3G26220] or CYP71B24 [AT3G26230] or CYP71B25 [AT3G26270] or CYP71B4 [AT3G26280] or CYP71B26 [AT3G26290] or CYP71B34 [AT3G26300] or CYP71B35 [AT3G26310] or CYP71B36 [AT3G26320] or PAD3 [AT3G26830] or BR6OX2 [AT3G30180] or CYP71B38 [AT3G44250] or BT2 [AT3G48360] or CYP76G1 [AT3G52970] or CYP71B5 [AT3G53280] or CYP71B30P [AT3G53290] or CYP71B31 [AT3G53300] or CYP94D2 [AT3G56630] or DES-1-LIKE [AT4G04930] or CYP71A19 [AT4G13290] or CYP71A20 [AT4G13310] or CYP705A2 [AT4G15350] or CYP705A3 [AT4G15360] or CYP82C4 [AT4G31940] or FAH1 [AT4G36220] or ROT3 [AT4G36380] or CYP81H1 [AT4G37310] or CYP81D5 [AT4G37320] or CYP81D4 [AT4G37330] or CYP81D3 [AT4G37340] or CYP81D2 [AT4G37360] or CYP81D8 [AT4G37370] or CYP81F3 [AT4G37400] or CYP81F4 [AT4G37410] or CYP91A2 [AT4G37430] or CYP84A4 [AT5G04330] or CYP77A9 [AT5G04630] or CYP77A4 [AT5G04660] or CPD [AT5G05690] or CYP78A7 [AT5G09970] or CYP86B1 [AT5G23190] or CYP71A15 [AT5G24950] or CYP71A14 [AT5G24960] or CYP71B11 [AT5G25120] or CYP71B12 [AT5G25130] or CYP71B13 [AT5G25140] or CYP71B14 [AT5G25180] or CYP81D1 [AT5G36220] or BR6OX1 [AT5G38970] or CYP71A16 [AT5G42590] or CYP96A4 [AT5G52320] or LUT2 [AT5G57030] or CYP81F2 [AT5G57220] or CYP71B10 [AT5G57260] or CYP86A1 [AT5G58860]

724. glycosyl hydrolase family 1 protein / beta-glucosidase, putative (BG1)
   H2O_c Day => D-Xylose_c Day  (cytosol Day)
   Genes: ISA1 [AT2G39930] or BGLU27 [AT3G60120] or ISA3 [AT4G09020] or BGLU31 [AT5G24540] or BGLU32 [AT5G24550]

725. xylulose kinase, putative
   D-Xylose_c Day <=> D-Xylulose Day  (cytosol Day)
   Genes: AT5G57655

726. glycosyl hydrolase family 1 protein / beta-glucosidase, putative (BG1)
   H2O_c Day => L-Arabinose Day  (cytosol Day)
   Genes: ISA1 [AT2G39930] or BGLU27 [AT3G60120] or ISA3 [AT4G09020] or BGLU31 [AT5G24540] or BGLU32 [AT5G24550]

727. cystathionine beta-lyase, chloroplast / beta-cystathionase / cysteine lyase (CBL)
   H2O_c Day + Selenocystathionine Day => NH3_c Day + Pyruvate_c Day + Selenohomocysteine Day  (cytosol Day)

728. acetolactate synthase, chloroplast / acetohydroxy-acid synthase (ALS)
   2-(alpha-Hydroxyethyl)thiamine diphosphate Day + Pyruvate_c Day => 2-Acetolactate Day + Thiamin diphosphate_c Day  (cytosol Day)
   Genes: CSR1 [AT3G48560]

729. acetolactate synthase, chloroplast / acetohydroxy-acid synthase (ALS)
   2-(alpha-Hydroxyethyl)thiamine diphosphate Day + Pyruvate_c Day => Thiamin diphosphate_c Day + (S)-2-Acetolactate Day  (cytosol Day)
   Genes: CSR1 [AT3G48560]

730. 1-deoxy-D-xylulose 5-phosphate synthase, putative / 1-deoxyxylulose-5-phosphate synthase, putative / DXP-synthase, putative
   Pyruvate_c Day + (2R)-2-Hydroxy-3-(phosphonooxy)-propanal_c Day => 1-Deoxy-D-xylulose 5-phosphate Day + CO2_c Day  (cytosol Day)
   Genes: DXPS1 [AT3G21500] or CLA1 [AT4G15560] or DXPS3 [AT5G11380]

731. 1-deoxy-D-xylulose 5-phosphate reductoisomerase (DXR)
   1-Deoxy-D-xylulose 5-phosphate Day + H+_c Day + NADPH Day => 2-C-Methyl-D-erythritol 4-phosphate Day + NADP+ Day  (cytosol Day)
   Genes: DXR [AT5G62790]

732. dicarboxylate diiron protein, putative (Crd1)
   H+_c Day + Magnesium protoporphyrin monomethyl ester Day + NADPH Day + Oxygen_c Day <=> 13(1)-Hydroxy-magnesium-protoporphyrin IX 13-monomethyl ester Day + H2O_c Day + NADP+ Day  (cytosol Day)
   Genes: CRD1 [AT3G56940]

733. dicarboxylate diiron protein, putative (Crd1)
   13(1)-Hydroxy-magnesium-protoporphyrin IX 13-monomethyl ester Day + H+_c Day + NADPH Day + Oxygen_c Day <=> 13(1)-Oxo-magnesium-protoporphyrin IX 13-monomethyl ester Day + 2 H2O_c Day + NADP+ Day  (cytosol Day)
   Genes: CRD1 [AT3G56940]

734. dicarboxylate diiron protein, putative (Crd1)
   13(1)-Oxo-magnesium-protoporphyrin IX 13-monomethyl ester Day + H+_c Day + NADPH Day + Oxygen_c Day <=> Divinylprotochlorophyllide Day + 2 H2O_c Day + NADP+ Day  (cytosol Day)
   Genes: CRD1 [AT3G56940]

735. protochlorophyllide reductase C, chloroplast / PCR C / NADPH-protochlorophyllide oxidoreductase C (PORC)
   Divinylprotochlorophyllide Day + H+_c Day + NADPH Day => Divinyl chlorophyllide a Day + NADP+ Day  (cytosol Day)

736. dihydroflavonol 4-reductase (dihydrokaempferol 4-reductase) family (BAN)
   2 NADP+ Day + Pelargonidin Day => H+_c Day + 2 NADPH Day + (-)-Epiafzelechin Day  (cytosol Day)
   Genes: BAN [AT1G61720]

737. LytB family protein
   1-Hydroxy-2-methyl-2-butenyl 4-diphosphate Day + H+_c Day + NADPH Day => H2O_c Day + Isopentenyl diphosphate Day + NADP+ Day  (cytosol Day)
   Genes: HDR [AT4G34350]

738. glycosyl hydrolase family 3 protein
   Cyanoglycoside Day + H2O_c Day => Cyanohydrin Day + Glucose Day  (cytosol Day)
   Genes: BXL2 [AT1G02640] or BGLU40 [AT1G26560] or BGLU15 [AT2G44450] or BGLU17 [AT2G44480] or BGLU44 [AT3G18080] or AT3G47000 or AT3G47050 or BGLU12 [AT5G42260] or BGLU13 [AT5G44640]

739. (R)-mandelonitrile lyase, putative / (R)-oxynitrilase, putative
   Cyanohydrin Day => Aldehyde Day + Cyanide Day  (cytosol Day)
   Genes: AT1G73050 or SCPL27 [AT3G07990]

740. (R)-mandelonitrile lyase, putative / (R)-oxynitrilase, putative
   Cyanohydrin Day => Cyanide Day + Ketone Day  (cytosol Day)
   Genes: AT1G73050 or SCPL27 [AT3G07990]

741. glycosyl hydrolase family 3 protein
   H2O_c Day + cis-beta-D-Glucosyl-2-hydroxycinnamate Day => D-Glucose Day + cis-2-Hydroxycinnamate Day  (cytosol Day)
   Genes: BXL2 [AT1G02640] or BGLU40 [AT1G26560] or BGLU15 [AT2G44450] or BGLU17 [AT2G44480] or BGLU44 [AT3G18080] or AT3G47000 or AT3G47050 or BGLU12 [AT5G42260] or BGLU13 [AT5G44640]

742. aldehyde dehydrogenase, mitochondrial (ALDH3)
   H2O_c Day + N4-Acetylaminobutanal Day + NAD+ Day => 4-Acetamidobutanoate Day + H+_c Day + NADH Day  (cytosol Day)
   Genes: ALDH2B7 [AT1G23800] or ALDH7B4 [AT1G54100] or ALDH2B4 [AT3G48000] or ALDH3I1 [AT4G34240]

743. farnesyl-diphosphate farnesyltransferase 1 / squalene synthase 1 (SQS1)
   H+_c Day + NADPH Day + 2 trans,trans-Farnesyl diphosphate Day => NADP+ Day + 2 Pyrophosphate_c Day + Squalene Day  (cytosol Day)
   Genes: SQS1 [AT4G34640] or SQS2 [AT4G34650]

744. LKR (SACCHAROPINE DEHYDROGENASE)
   H2O_c Day + N6-(L-1,3-Dicarboxypropyl)-L-lysine Day + NADP+ Day <=> 2-Oxoglutarate_c Day + H+_c Day + L-Lysine Day + NADPH Day  (cytosol Day)
   Genes: AT4G33150

745. aspartate aminotransferase, cytoplasmic isozyme 2 / transaminase A (ASP4)
   2-Oxoglutarate_c Day + 3-Sulfino-L-alanine Day => 3-Sulfinylpyruvate Day + Glutamate Day  (cytosol Day)
   Genes: ASP4 [AT1G62800] or ASP1 [AT2G30970] or ASP5 [AT4G31990] or ASP3 [AT5G11520] or ASP2 [AT5G19550]

746. gibberellin 2-oxidase / GA2-oxidase (GA2OX2)
   2-Oxoglutarate_c Day + Gibberellin A1 Day + Oxygen_c Day => 2beta-Hydroxygibberellin 1 Day + CO2_c Day + Succinate_c Day  (cytosol Day)
   Genes: ATGA2OX1 [AT1G78440] or ATGA2OX3 [AT2G34555]

747. gibberellin 20-oxidase
   2-Oxoglutarate_c Day + Gibberellin A44 diacid Day + Oxygen_c Day => CO2_c Day + Gibberellin A19 Day + H2O_c Day + Succinate_c Day  (cytosol Day)
   Genes: GA20OX1 [AT4G25420] or GA20OX3 [AT5G07200] or GA20OX2 [AT5G51810]

748. gibberellin 20-oxidase
   Gibberellin A19 Day => CO2_c Day + Gibberellin A20 Day  (cytosol Day)
   Genes: GA20OX1 [AT4G25420] or GA20OX3 [AT5G07200] or GA20OX2 [AT5G51810]

749. gibberellin 2-oxidase / GA2-oxidase (GA2OX2)
   2-Oxoglutarate_c Day + Gibberellin A20 Day + Oxygen_c Day => CO2_c Day + Gibberellin A29 Day + Succinate_c Day  (cytosol Day)
   Genes: ATGA2OX1 [AT1G78440] or ATGA2OX3 [AT2G34555]

750. threonine synthase, putative
   H2O_c Day + O-Phospho-4-hydroxy-L-threonine Day => 4-Hydroxy-L-threonine Day + Orthophosphate_c Day  (cytosol Day)
   Genes: AT1G72810 or MTO2 [AT4G29840]

751. aldehyde dehydrogenase, mitochondrial (ALDH3)
   3-Butyn-1-al Day + H2O_c Day + NAD+ Day => 3-Butynoate Day + NADH Day  (cytosol Day)
   Genes: ALDH2B7 [AT1G23800] or ALDH7B4 [AT1G54100] or ALDH2B4 [AT3G48000] or ALDH3I1 [AT4G34240]

752. enoyl-[acyl-carrier protein] reductase [NADH], chloroplast, putative / NADH-dependent enoyl-ACP reductase, putative
   Butyryl-[acp] Day + NAD+ Day <=> But-2-enoyl-[acyl-carrier protein] Day + NADH Day  (cytosol Day)

753. crotonoyl-[acyl-carrier-protein] hydratase
   (3R)-3-Hydroxybutanoyl-[acyl-carrier protein] Day <=> But-2-enoyl-[acyl-carrier protein] Day + H2O_c Day  (cytosol Day)

754. nitrilase 2 (NIT2)
   Benzonitrile Day + 2 H2O_c Day => Benzoate Day + NH3_c Day  (cytosol Day)
   Genes: NIT2 [AT3G44300] or NIT3 [AT3G44320] or NIT4 [AT5G22300]

755. threonine aldolase family protein
   H2O_c Day + cis-4-(1'-Hydroxynaphth-2'-yl)-2-oxobut-3-enoate Day => 1-Hydroxy-2-naphthaldehyde Day + Pyruvate_c Day  (cytosol Day)
   Genes: THA2 [AT3G04520] or HPL1 [AT4G15440]

756. pyruvate carboxylase
   ATP_c Day + HCO3- Day + Pyruvate_c Day => ADP_c Day + Orthophosphate_c Day + Oxaloacetate_c Day  (cytosol Day)

757. phosphoenolpyruvate carboxykinase [ATP], putative / PEP carboxykinase, putative / PEPCK, putative
   ATP_c Day + Oxaloacetate_c Day => ADP_c Day + CO2_c Day + Phosphoenolpyruvate_c Day  (cytosol Day)
   Genes: PCK1 [AT4G37870] or PCK2 [AT5G65690]

758. pyruvate kinase, putative
   NDP Day + Phosphoenolpyruvate_c Day => Nucleoside triphosphate Day + Pyruvate_c Day  (cytosol Day)
   Genes: PKp3 [AT1G32440] or AT3G04050 or AT3G25960 or AT3G49160 or AT3G52990 or AT3G55650 or AT3G55810 or AT4G26390 or AT5G08570 or PKP-BETA1 [AT5G52920] or AT5G56350 or AT5G63680

759. hydrolase, alpha/beta fold family protein
   H2O_c Day + Polyneuridine aldehyde Day => 16-Epivellosimine Day + CO2_c Day + Methanol Day  (cytosol Day)
   Genes: ACL [AT2G23600] or MES3 [AT2G23610] or MES9 [AT4G37150] or MES5 [AT5G10300]